# Biosynthesis of secondary metabolites - Cereibacter sphaeroides 2.4.1 (part 3 of 3)
KEGG pathway rsp01110
Organism: Cereibacter sphaeroides 2.4.1 (Prokaryotes > Bacteria > Alphaproteobacteria > Cereibacter)
Derived from the reference map by orthology, which does not show that the pathway is active here.

Further reactions
* N-Acetyl-L-glutamate 5-semialdehyde <=> N-Acetyl-L-glutamate 5-phosphate. N-Acetyl-L-glutamate 5-semialdehyde + Orthophosphate + NADP+ <=> N-Acetyl-L-glutamate 5-phosphate + NADPH + H+ (R03443, EC 1.2.1.38). Catalysed by N-acetyl-gamma-glutamyl-phosphate reductase: argC (RSP_2946).
* L-Ornithine <=> Putrescine. L-Ornithine <=> Putrescine + CO2 (R00670, EC 4.1.1.17). Catalysed by ornithine decarboxylase: RSP_1991.
* sn-Glycerol 3-phosphate <=> Glycerone phosphate. sn-Glycerol 3-phosphate + NAD+ <=> Glycerone phosphate + NADH + H+ (R00842, EC 1.1.1.94). Catalysed by glycerol-3-phosphate dehydrogenase (NAD(P)+): RSP_1510.
* sn-Glycerol 3-phosphate <=> Glycerone phosphate. sn-Glycerol 3-phosphate + NADP+ <=> Glycerone phosphate + NADPH + H+ (R00844, EC 1.1.1.94). Catalysed by glycerol-3-phosphate dehydrogenase (NAD(P)+): RSP_1510.
* sn-Glycerol 3-phosphate <=> Glycerone phosphate. sn-Glycerol 3-phosphate + FAD <=> Glycerone phosphate + FADH2 (R00848, EC 1.1.5.3). Catalysed by glycerol-3-phosphate dehydrogenase: glpD (RSP_2670).
* sn-Glycerol 3-phosphate <=> 1-Acyl-sn-glycerol 3-phosphate. Acyl phosphate + sn-Glycerol 3-phosphate <=> 1-Acyl-sn-glycerol 3-phosphate + Orthophosphate (R12241, EC 2.3.1.275). Catalysed by acyl phosphate:glycerol-3-phosphate acyltransferase: RSP_1004.
* D-Ribulose 5-phosphate <=> D-Xylulose 5-phosphate (R01529, EC 5.1.3.1). Catalysed by ribulose-phosphate 3-epimerase: cbbE (RSP_2864).
* 2-Polyprenyl-6-methoxyphenol <=> 2-Polyprenyl-6-methoxy-1,4-benzoquinone. 2-Polyprenyl-6-methoxyphenol + Oxygen <=> 2-Polyprenyl-6-methoxy-1,4-benzoquinone + H2O (R08773, EC 1.14.13.-). Catalysed by 2-octaprenyl-6-methoxyphenol hydroxylase: RSP_1492, RSP_1869.
* 2-Polyprenyl-6-methoxy-1,4-benzoquinone <=> 2-Polyprenyl-3-methyl-6-methoxy-1,4-benzoquinone. 2-Polyprenyl-6-methoxy-1,4-benzoquinone + S-Adenosyl-L-methionine <=> 2-Polyprenyl-3-methyl-6-methoxy-1,4-benzoquinone + S-Adenosyl-L-homocysteine (R08774). Catalysed by demethylmenaquinone methyltransferase / 2-methoxy-6-polyprenyl-1,4-benzoquinol methylase: ubiE.
* D-Fructose 6-phosphate <=> D-Fructose 1,6-bisphosphate. ATP + D-Fructose 6-phosphate <=> ADP + D-Fructose 1,6-bisphosphate (R00756, EC 2.7.1.11). Catalysed by 6-phosphofructokinase 2: pfkB (RSP_2334).
* D-Fructose 1,6-bisphosphate <=> Glycerone phosphate + D-Glyceraldehyde 3-phosphate (R01068, EC 4.1.2.13). Catalysed by fructose-bisphosphate aldolase, class II: cfxA (RSP_1283), cfxB (RSP_3270); fructose-bisphosphate aldolase, class I: fbaB (RSP_4045).
* D-Glyceraldehyde 3-phosphate <=> Glycerone phosphate (R01015, EC 5.3.1.1). Catalysed by triosephosphate isomerase (TIM): cbbJ (RSP_1947).
* D-Glyceraldehyde 3-phosphate <=> 3-Phospho-D-glyceroyl phosphate. D-Glyceraldehyde 3-phosphate + Orthophosphate + NAD+ <=> 3-Phospho-D-glyceroyl phosphate + NADH + H+ (R01061, EC 1.2.1.12). Catalysed by glyceraldehyde 3-phosphate dehydrogenase (phosphorylating): gapB (RSP_2959), gapB (RSP_3269).
* D-Glyceraldehyde 3-phosphate + D-Fructose 6-phosphate <=> D-Erythrose 4-phosphate + D-Xylulose 5-phosphate. D-Fructose 6-phosphate + D-Glyceraldehyde 3-phosphate <=> D-Erythrose 4-phosphate + D-Xylulose 5-phosphate (R01067, EC 2.2.1.1). Catalysed by transketolase: tktA (RSP_2956), tklB (RSP_3268).
* D-Glyceraldehyde 3-phosphate + Sedoheptulose 7-phosphate <=> D-Xylulose 5-phosphate + D-Ribose 5-phosphate. Sedoheptulose 7-phosphate + D-Glyceraldehyde 3-phosphate <=> D-Ribose 5-phosphate + D-Xylulose 5-phosphate (R01641, EC 2.2.1.1). Catalysed by transketolase: tktA, tklB.
* D-Ribose 5-phosphate <=> 5-Phospho-alpha-D-ribose 1-diphosphate. ATP + D-Ribose 5-phosphate <=> AMP + 5-Phospho-alpha-D-ribose 1-diphosphate (R01049, EC 2.7.6.1). Catalysed by ribose-phosphate pyrophosphokinase: prsA (RSP_2301).
* D-Ribose 5-phosphate <=> D-Ribulose 5-phosphate (R01056, EC 5.3.1.6). Catalysed by ribose 5-phosphate isomerase A: cbbI (RSP_0359).
* D-Glyceraldehyde 3-phosphate + Sedoheptulose 7-phosphate <=> D-Erythrose 4-phosphate + D-Fructose 6-phosphate. Sedoheptulose 7-phosphate + D-Glyceraldehyde 3-phosphate <=> D-Erythrose 4-phosphate + D-Fructose 6-phosphate (R08575, EC 2.2.1.2). Catalysed by transaldolase: RSP_0561.
* D-Fructose 6-phosphate <=> D-Fructose 1,6-bisphosphate. D-Fructose 1,6-bisphosphate + H2O <=> D-Fructose 6-phosphate + Orthophosphate (R00762, EC 3.1.3.11). Catalysed by fructose-1,6-bisphosphatase I: cbbF1 (RSP_1285), fbpB (RSP_3266); fructose-1,6-bisphosphatase II / sedoheptulose-1,7-bisphosphatase: RSP_0404.
* 2-Oxoadipate <=> Glutaryl-CoA. 2-Oxoadipate + CoA + NAD+ <=> Glutaryl-CoA + CO2 + NADH + H+ (R01933, EC 1.2.1.-). Catalysed by dihydrolipoyl dehydrogenase: RSP_0962, RSP_2968; 2-oxoglutarate dehydrogenase E2 component (dihydrolipoamide succinyltransferase): sucB.
* Glutaryl-CoA <=> Crotonoyl-CoA. Glutaryl-CoA + Electron-transferring flavoprotein <=> Crotonoyl-CoA + Reduced electron-transferring flavoprotein + CO2 (R02488, EC 1.3.8.6). Catalysed by glutaryl-CoA dehydrogenase: RSP_1295.
* N6-(L-1,3-Dicarboxypropyl)-L-lysine <=> L-Lysine. N6-(L-1,3-Dicarboxypropyl)-L-lysine + NAD+ + H2O <=> L-Lysine + 2-Oxoglutarate + NADH + H+ (R00715, EC 1.5.1.7). Catalysed by saccharopine dehydrogenase (NAD+, L-lysine forming): sdh (RSP_1086).
* Indole <=> L-Tryptophan. L-Serine + Indole <=> L-Tryptophan + H2O (R00674, EC 4.2.1.20). Catalysed by tryptophan synthase alpha chain: trpA; tryptophan synthase beta chain: trpB, RSP_3585.
* L-Arginine <=> Urea + L-Ornithine. L-Arginine + H2O <=> L-Ornithine + Urea (R00551, EC 3.5.3.1). Catalysed by arginase: argI (RSP_2632).
* Urea-1-carboxylate <=> CO2. Urea-1-carboxylate + H2O <=> 2 CO2 + 2 Ammonia (R00005, EC 3.5.1.54). Catalysed by allophanate hydrolase: RSP_3449.
* Agmatine <=> Putrescine. Agmatine + H2O <=> Putrescine + Urea (R01157, EC 3.5.3.11). Catalysed by agmatinase: RSP_2909, speB1 (RSP_3743).
* Propanoyl-CoA <=> (S)-Methylmalonyl-CoA. ATP + Propanoyl-CoA + HCO3- <=> ADP + Orthophosphate + (S)-Methylmalonyl-CoA (R01859, EC 6.4.1.3). Catalysed by propionyl-CoA carboxylase alpha subunit: pccA (RSP_2191); propionyl-CoA carboxylase beta subunit: pccB (RSP_2189).
* Prephenate <=> 3-(4-Hydroxyphenyl)pyruvate. Prephenate + NAD+ <=> 3-(4-Hydroxyphenyl)pyruvate + CO2 + NADH + H+ (R01728, EC 1.3.1.12). Catalysed by cyclohexadieny/prephenate dehydrogenase: RSP_6215.
* Isocitrate <=> Oxalosuccinate. Isocitrate + NADP+ <=> Oxalosuccinate + NADPH + H+ (R01899, EC 1.1.1.42). Catalysed by isocitrate dehydrogenase: RSP_0446, icd (RSP_1559).
* Oxalosuccinate <=> 2-Oxoglutarate. Oxalosuccinate <=> 2-Oxoglutarate + CO2 (R00268, EC 1.1.1.42). Catalysed by isocitrate dehydrogenase: RSP_0446, icd.
* (S)-Malate <=> Fumarate. (S)-Malate <=> Fumarate + H2O (R01082, EC 4.2.1.2). Catalysed by fumarate hydratase, class II: fumC (RSP_2138).
* D-Glucose 1-phosphate <=> alpha-D-Glucose 6-phosphate (R00959, EC 5.4.2.2). Catalysed by phosphoglucomutase: pgm (RSP_2883).
* alpha-D-Glucose 6-phosphate <=> beta-D-Glucose 6-phosphate (R02739, EC 5.3.1.9). Catalysed by glucose-6-phosphate isomerase: pgi (RSP_2736).
* beta-D-Glucose 6-phosphate <=> D-Glucono-1,5-lactone 6-phosphate. beta-D-Glucose 6-phosphate + NADP+ <=> D-Glucono-1,5-lactone 6-phosphate + NADPH + H+ (R02736, EC 1.1.1.363, 1.1.1.49). Catalysed by glucose-6-phosphate 1-dehydrogenase: zwf (RSP_2734).
* D-Glucono-1,5-lactone 6-phosphate <=> 6-Phospho-D-gluconate. D-Glucono-1,5-lactone 6-phosphate + H2O <=> 6-Phospho-D-gluconate (R02035, EC 3.1.1.31). Catalysed by 6-phosphogluconolactonase: pgl (RSP_2735).
* beta-D-Glucose 6-phosphate <=> D-Glucono-1,5-lactone 6-phosphate. beta-D-Glucose 6-phosphate + NAD+ <=> D-Glucono-1,5-lactone 6-phosphate + NADH + H+ (R10907, EC 1.1.1.363). Catalysed by glucose-6-phosphate 1-dehydrogenase: zwf.
* alpha-D-Glucose 6-phosphate <=> beta-D-Fructose 6-phosphate (R02740, EC 5.3.1.9). Catalysed by glucose-6-phosphate isomerase: pgi.
* alpha-D-Glucose 6-phosphate <=> D-Fructose 6-phosphate (R13199, EC 5.3.1.9). Catalysed by glucose-6-phosphate isomerase: pgi.
* D-Glucose 1-phosphate <=> D-Glucose 6-phosphate (R08639, EC 5.4.2.2). Catalysed by phosphoglucomutase: pgm.
* D-Glucose 6-phosphate <=> D-Glucose. ATP + D-Glucose <=> ADP + D-Glucose 6-phosphate (R00299, EC 2.7.1.2). Catalysed by glucokinase: glk (RSP_2875).
* D-Glucose <=> D-Glucono-1,5-lactone. D-Glucose + Ubiquinone <=> D-Glucono-1,5-lactone + Ubiquinol (R06620, EC 1.1.5.2). Catalysed by quinoprotein glucose dehydrogenase: RSP_2673.
* D-Glucose 6-phosphate <=> D-Fructose 6-phosphate (R00771, EC 5.3.1.9). Catalysed by glucose-6-phosphate isomerase: pgi.
* 1D-myo-Inositol 3-phosphate <=> myo-Inositol. 1D-myo-Inositol 3-phosphate + H2O <=> myo-Inositol + Orthophosphate (R01187, EC 3.1.3.25). Catalysed by myo-inositol-1(or 4)-monophosphatase: RSP_0651, RSP_0917, suhB (RSP_2169).
* myo-Inositol <=> 2,4,6/3,5-Pentahydroxycyclohexanone. myo-Inositol + NAD+ <=> 2,4,6/3,5-Pentahydroxycyclohexanone + NADH + H+ (R01183, EC 1.1.1.18). Catalysed by myo-inositol 2-dehydrogenase / D-chiro-inositol 1-dehydrogenase: RSP_3283, RSP_3670.
* Starch <=> D-Glucose 1-phosphate. Starch + Orthophosphate <=> Amylose + D-Glucose 1-phosphate (R02111, EC 2.4.1.1). Catalysed by glycogen phosphorylase: glgP (RSP_2887); 4-alpha-glucanotransferase: RSP_2451.
* Starch <=> Maltose + Dextrin. Starch <=> Dextrin + Maltose (R02112, EC 3.2.1.1). Catalysed by maltose alpha-D-glucosyltransferase / alpha-amylase: RSP_2446.
* Maltodextrin <=> Maltose. Maltodextrin + H2O <=> Maltose (R11262, EC 3.2.1.1). Catalysed by maltose alpha-D-glucosyltransferase / alpha-amylase: RSP_2446.
* 1-Hydroxy-1,2-dihydrolycopene <=> 3,4-Dihydroanhydrorhodovibrin. 1-Hydroxy-1,2-dihydrolycopene + S-Adenosyl-L-methionine <=> 3,4-Dihydroanhydrorhodovibrin + S-Adenosyl-L-homocysteine (R07527, EC 2.1.1.210). Catalysed by demethylspheroidene O-methyltransferase: crtF.
* 3,4-Dihydroanhydrorhodovibrin <=> 3',4'-Dihydrorhodovibrin. 3,4-Dihydroanhydrorhodovibrin + H2O <=> 3',4'-Dihydrorhodovibrin (R07528, EC 4.2.1.131). Catalysed by carotenoid 1,2-hydratase: crtC.
* 3',4'-Dihydrorhodovibrin <=> 3,4,3',4'-Tetrahydrospirilloxanthin. 3',4'-Dihydrorhodovibrin + S-Adenosyl-L-methionine <=> 3,4,3',4'-Tetrahydrospirilloxanthin + S-Adenosyl-L-homocysteine (R07529, EC 2.1.1.210). Catalysed by demethylspheroidene O-methyltransferase: crtF.
* Spirilloxanthin <=> 2-Ketospirilloxanthin. Spirilloxanthin + 2 Oxygen + 4 Reduced ferredoxin + 4 H+ <=> 2-Ketospirilloxanthin + 3 H2O + 4 Oxidized ferredoxin (R07525, EC 1.14.15.9). Catalysed by spheroidene monooxygenase: crtA.
* 2-Ketospirilloxanthin <=> 2,2'-Diketospirilloxanthin. 2-Ketospirilloxanthin + 2 Oxygen + 4 Reduced ferredoxin + 4 H+ <=> 2,2'-Diketospirilloxanthin + 3 H2O + 4 Oxidized ferredoxin (R07526, EC 1.14.15.9). Catalysed by spheroidene monooxygenase: crtA.
* L-Homoserine <=> O-Succinyl-L-homoserine. Succinyl-CoA + L-Homoserine <=> CoA + O-Succinyl-L-homoserine (R01777, EC 2.3.1.46). Catalysed by homoserine O-succinyltransferase/O-acetyltransferase: RSP_0010.
* O-Succinyl-L-homoserine <=> Succinate + L-Cystathionine. O-Succinyl-L-homoserine + L-Cysteine <=> L-Cystathionine + Succinate (R03260, EC 2.5.1.48). Catalysed by cystathionine gamma-synthase: RSP_2917.
* Succinate <=> Succinyl-CoA. ATP + Succinate + CoA <=> ADP + Orthophosphate + Succinyl-CoA (R00405, EC 6.2.1.5). Catalysed by succinyl-CoA synthetase alpha subunit: sucD (RSP_0966); succinyl-CoA synthetase beta subunit: sucC (RSP_0967).
* Succinate <=> Fumarate. Quinone + Succinate <=> Hydroquinone + Fumarate (R02164, EC 1.3.5.1). Catalysed by succinate dehydrogenase flavoprotein subunit: sdhA (RSP_0976); succinate dehydrogenase iron-sulfur subunit: sdhB (RSP_0979); succinate dehydrogenase cytochrome b subunit: RSP_0974; succinate dehydrogenase membrane anchor subunit: RSP_0975; succinate dehydrogenase flavoprotein subunit: sdhA (RSP_3147); succinate dehydrogenase iron-sulfur subunit: frdB (RSP_3150); succinate dehydrogenase subunit C: RSP_3149; succinate dehydrogenase subunit D: RSP_3148.
* Succinate <=> Succinyl-CoA. Succinyl-CoA + Acetate <=> Acetyl-CoA + Succinate (R10343, EC 2.8.3.18). Catalysed by succinyl-CoA:acetate CoA-transferase: RSP_0029.
* L-Threonine <=> Glycine. L-Threonine <=> Glycine + Acetaldehyde (R00751, EC 4.1.2.48). Catalysed by threonine aldolase: RSP_1448, RSP_2302.
* L-Threonine <=> 2-Oxobutanoate. L-Threonine <=> 2-Oxobutanoate + Ammonia (R00996, EC 4.3.1.19). Catalysed by threonine dehydratase: RSP_2252.
* Chlorobactene <=> Hydroxychlorobactene. Chlorobactene + H2O <=> Hydroxychlorobactene (R07543, EC 4.2.1.131). Catalysed by carotenoid 1,2-hydratase: crtC.
* Penicillin <=> 6-Aminopenicillanate. Penicillin + H2O <=> Carboxylate + 6-Aminopenicillanate (R02170, EC 3.5.1.11). Catalysed by penicillin G amidase: RSP_2845.
* Fe-coproporphyrin III <=> Coproporphyrin III. Fe-coproporphyrin III + 2 H+ <=> Coproporphyrin III + Fe2+ (R11329, EC 4.99.1.9). Catalysed by protoporphyrin/coproporphyrin ferrochelatase: HemH.
* Aminofructose 6-phosphate <=> Iminoerythrose 4-phosphate. Aminofructose 6-phosphate + D-Ribose 5-phosphate <=> Iminoerythrose 4-phosphate + Sedoheptulose 7-phosphate (R06590, EC 2.2.1.1). Catalysed by transketolase: tktA, tklB.
* AMP <=> ADP. ATP + AMP <=> 2 ADP (R00127, EC 2.7.4.3). Catalysed by adenylate kinase: RSP_0578, adk (RSP_1736).
* IMP <=> 1-(5'-Phosphoribosyl)-5-formamido-4-imidazolecarboxamide. IMP + H2O <=> 1-(5'-Phosphoribosyl)-5-formamido-4-imidazolecarboxamide (R01127, EC 3.5.4.10). Catalysed by phosphoribosylaminoimidazolecarboxamide formyltransferase / IMP cyclohydrolase: purH (RSP_1100).
* IMP <=> Xanthosine 5'-phosphate. IMP + NAD+ + H2O <=> Xanthosine 5'-phosphate + NADH + H+ (R01130, EC 1.1.1.205). Catalysed by IMP dehydrogenase: RSP_2868.
* Xanthosine 5'-phosphate <=> Xanthine. Xanthosine 5'-phosphate + Diphosphate <=> Xanthine + 5-Phospho-alpha-D-ribose 1-diphosphate (R02142, EC 2.4.2.22, 2.4.2.8). Catalysed by hypoxanthine phosphoribosyltransferase: HPRT (RSP_2786); xanthine phosphoribosyltransferase: gpt (RSP_2342).
* Xanthosine 5'-phosphate <=> Xanthosine. Xanthosine 5'-phosphate + H2O <=> Xanthosine + Orthophosphate (R02719, EC 3.1.3.5). Catalysed by 5'/3'-nucleotidase: surE (RSP_2545); 5'-nucleotidase / UDP-sugar diphosphatase: RSP_0955.
* Xanthosine <=> Xanthine. Xanthosine + Orthophosphate <=> Xanthine + alpha-D-Ribose 1-phosphate (R02297, EC 2.4.2.1). Catalysed by purine-nucleoside phosphorylase: deoD (RSP_2207).
* L-Asparagine <=> L-Aspartate. L-Asparagine + H2O <=> L-Aspartate + Ammonia (R00485, EC 3.5.1.1). Catalysed by L-asparaginase: ansB (RSP_3949).
* Sulfate <=> Adenylyl sulfate. ATP + Sulfate <=> Diphosphate + Adenylyl sulfate (R00529, EC 2.7.7.4). Catalysed by sulfate adenylyltransferase: sopT (RSP_1575).
* L-Asparagine <=> L-Aspartate. ATP + L-Aspartate + L-Glutamine + H2O <=> AMP + Diphosphate + L-Asparagine + L-Glutamate (R00578, EC 6.3.5.4). Catalysed by asparagine synthase (glutamine-hydrolysing): asnB (RSP_2557), RSP_7386.
* N-Acetylornithine <=> L-Ornithine. N-Acetylornithine + H2O <=> Acetate + L-Ornithine (R00669, EC 3.5.1.16). Catalysed by acetylornithine deacetylase: argE (RSP_0237).
* Ethanol <=> Acetaldehyde. Ethanol + NAD+ <=> Acetaldehyde + NADH + H+ (R00754, EC 1.1.1.1). Catalysed by S-(hydroxymethyl)glutathione dehydrogenase / alcohol dehydrogenase: adhI (RSP_2576).
* 5-Phosphoribosylamine <=> 5-Phospho-alpha-D-ribose 1-diphosphate. 5-Phosphoribosylamine + Diphosphate + L-Glutamate <=> L-Glutamine + 5-Phospho-alpha-D-ribose 1-diphosphate + H2O (R01072, EC 2.4.2.14). Catalysed by amidophosphoribosyltransferase: purF (RSP_2454).
* L-Leucine <=> 4-Methyl-2-oxopentanoate. L-Leucine + 2-Oxoglutarate <=> 4-Methyl-2-oxopentanoate + L-Glutamate (R01090, EC 2.6.1.42). Catalysed by branched-chain amino acid aminotransferase: ilvE1, ilvE2, ilvE.
* alpha-D-Glucose <=> beta-D-Glucose (R01602, EC 5.1.3.3). Catalysed by aldose 1-epimerase: galM (RSP_3572).
* beta-D-Glucose <=> beta-D-Glucose 6-phosphate. ATP + beta-D-Glucose <=> ADP + beta-D-Glucose 6-phosphate (R01600, EC 2.7.1.2). Catalysed by glucokinase: glk.
* Apo-[acyl-carrier protein] <=> Acyl-carrier protein. CoA + Apo-[acyl-carrier protein] <=> Adenosine 3',5'-bisphosphate + Acyl-carrier protein (R01625, EC 2.7.8.7). Catalysed by holo-[acyl-carrier protein] synthase: RSP_1673.
* alpha-D-Glucose <=> alpha-D-Glucose 6-phosphate. ATP + alpha-D-Glucose <=> ADP + alpha-D-Glucose 6-phosphate (R01786, EC 2.7.1.2). Catalysed by glucokinase: glk.
* (S)-3-Hydroxybutanoyl-CoA <=> Acetoacetyl-CoA. (S)-3-Hydroxybutanoyl-CoA + NAD+ <=> Acetoacetyl-CoA + NADH + H+ (R01975, EC 1.1.1.35). Catalysed by 3-hydroxyacyl-CoA dehydrogenase / enoyl-CoA hydratase / 3-hydroxybutyryl-CoA epimerase: RSP_2196.
* N-Acetylornithine <=> N-Acetyl-L-glutamate 5-semialdehyde. N-Acetylornithine + 2-Oxoglutarate <=> N-Acetyl-L-glutamate 5-semialdehyde + L-Glutamate (R02283, EC 2.6.1.11). Catalysed by acetylornithine/N-succinyldiaminopimelate aminotransferase: argD (RSP_2008).
* Prunasin <=> Mandelonitrile. Prunasin + H2O <=> Mandelonitrile + D-Glucose (R02558, EC 3.2.1.21). Catalysed by beta-glucosidase: RSP_2874.
* Prunasin <=> Amygdalin. Prunasin + D-Glucose <=> Amygdalin + H2O (R02985, EC 3.2.1.21). Catalysed by beta-glucosidase: RSP_2874.
* (S)-3-Hydroxybutanoyl-CoA <=> Crotonoyl-CoA. (S)-3-Hydroxybutanoyl-CoA <=> Crotonoyl-CoA + H2O (R03026, EC 4.2.1.150, 4.2.1.17). Catalysed by short-chain-enoyl-CoA hydratase: RSP_1340; 3-hydroxyacyl-CoA dehydrogenase / enoyl-CoA hydratase / 3-hydroxybutyryl-CoA epimerase: RSP_2196.
* 5-Phosphoribosylamine <=> 5'-Phosphoribosylglycinamide. ATP + 5-Phosphoribosylamine + Glycine <=> ADP + Orthophosphate + 5'-Phosphoribosylglycinamide (R04144, EC 6.3.4.13). Catalysed by phosphoribosylamine---glycine ligase: PurD (RSP_1847).
* 5'-Phosphoribosylglycinamide <=> 5'-Phosphoribosyl-N-formylglycinamide. 10-Formyltetrahydrofolate + 5'-Phosphoribosylglycinamide <=> Tetrahydrofolate + 5'-Phosphoribosyl-N-formylglycinamide (R04325, EC 2.1.2.2). Catalysed by phosphoribosylglycinamide formyltransferase 1: RSP_1970.
* 5'-Phosphoribosyl-N-formylglycinamide <=> 2-(Formamido)-N1-(5'-phosphoribosyl)acetamidine. ATP + 5'-Phosphoribosyl-N-formylglycinamide + L-Glutamine + H2O <=> ADP + Orthophosphate + 2-(Formamido)-N1-(5'-phosphoribosyl)acetamidine + L-Glutamate (R04463, EC 6.3.5.3). Catalysed by phosphoribosylformylglycinamidine synthase subunit PurS: purS (RSP_2127); phosphoribosylformylglycinamidine synthase subunit PurQ / glutaminase: purQ; phosphoribosylformylglycinamidine synthase subunit PurL: purL (RSP_2951).
* 2-(Formamido)-N1-(5'-phosphoribosyl)acetamidine <=> Aminoimidazole ribotide. ATP + 2-(Formamido)-N1-(5'-phosphoribosyl)acetamidine <=> ADP + Orthophosphate + Aminoimidazole ribotide (R04208, EC 6.3.3.1). Catalysed by phosphoribosylformylglycinamidine cyclo-ligase: purM (RSP_1969).
* Aminoimidazole ribotide <=> 5-Carboxyamino-1-(5-phospho-D-ribosyl)imidazole. ATP + Aminoimidazole ribotide + HCO3- <=> ADP + Orthophosphate + 5-Carboxyamino-1-(5-phospho-D-ribosyl)imidazole (R07404, EC 6.3.4.18). Catalysed by 5-(carboxyamino)imidazole ribonucleotide synthase: purK (RSP_1570).
* 5-Carboxyamino-1-(5-phospho-D-ribosyl)imidazole <=> 1-(5-Phospho-D-ribosyl)-5-amino-4-imidazolecarboxylate (R07405, EC 5.4.99.18). Catalysed by 5-(carboxyamino)imidazole ribonucleotide mutase: purE (RSP_1571).
* 1-(5-Phospho-D-ribosyl)-5-amino-4-imidazolecarboxylate <=> 1-(5'-Phosphoribosyl)-5-amino-4-(N-succinocarboxamide)-imidazole. ATP + 1-(5-Phospho-D-ribosyl)-5-amino-4-imidazolecarboxylate + L-Aspartate <=> ADP + Orthophosphate + 1-(5'-Phosphoribosyl)-5-amino-4-(N-succinocarboxamide)-imidazole (R04591, EC 6.3.2.6). Catalysed by phosphoribosylaminoimidazole-succinocarboxamide synthase: purC (RSP_2126), purC1 (RSP_2258).
* 1-(5'-Phosphoribosyl)-5-amino-4-(N-succinocarboxamide)-imidazole <=> 1-(5'-Phosphoribosyl)-5-amino-4-imidazolecarboxamide. 1-(5'-Phosphoribosyl)-5-amino-4-(N-succinocarboxamide)-imidazole <=> Fumarate + 1-(5'-Phosphoribosyl)-5-amino-4-imidazolecarboxamide (R04559, EC 4.3.2.2). Catalysed by adenylosuccinate lyase: purB (RSP_2221).
* 1-(5'-Phosphoribosyl)-5-amino-4-imidazolecarboxamide <=> 1-(5'-Phosphoribosyl)-5-formamido-4-imidazolecarboxamide. 10-Formyltetrahydrofolate + 1-(5'-Phosphoribosyl)-5-amino-4-imidazolecarboxamide <=> Tetrahydrofolate + 1-(5'-Phosphoribosyl)-5-formamido-4-imidazolecarboxamide (R04560, EC 2.1.2.3). Catalysed by phosphoribosylaminoimidazolecarboxamide formyltransferase / IMP cyclohydrolase: purH.
* (2S,3S)-3-Hydroxy-2-methylbutanoyl-CoA <=> 2-Methylacetoacetyl-CoA. (2S,3S)-3-Hydroxy-2-methylbutanoyl-CoA + NAD+ <=> 2-Methylacetoacetyl-CoA + NADH + H+ (R04203, EC 1.1.1.35). Catalysed by 3-hydroxyacyl-CoA dehydrogenase / enoyl-CoA hydratase / 3-hydroxybutyryl-CoA epimerase: RSP_2196.
* (2S,3S)-3-Hydroxy-2-methylbutanoyl-CoA <=> 2-Methylbut-2-enoyl-CoA. (2S,3S)-3-Hydroxy-2-methylbutanoyl-CoA <=> 2-Methylbut-2-enoyl-CoA + H2O (R04204, EC 4.2.1.17). Catalysed by 3-hydroxyacyl-CoA dehydrogenase / enoyl-CoA hydratase / 3-hydroxybutyryl-CoA epimerase: RSP_2196.
* 2-Octaprenyl-6-methoxy-1,4-benzoquinone <=> 2-Octaprenyl-3-methyl-6-methoxy-1,4-benzoquinone. 2-Octaprenyl-6-methoxy-1,4-benzoquinone + S-Adenosyl-L-methionine <=> 2-Octaprenyl-3-methyl-6-methoxy-1,4-benzoquinone + S-Adenosyl-L-homocysteine (R04990). Catalysed by demethylmenaquinone methyltransferase / 2-methoxy-6-polyprenyl-1,4-benzoquinol methylase: ubiE.
* 2-Octaprenyl-3-methyl-5-hydroxy-6-methoxy-1,4-benzoquinone <=> Ubiquinone-8. 2-Octaprenyl-3-methyl-5-hydroxy-6-methoxy-1,4-benzoquinone + S-Adenosyl-L-methionine <=> Ubiquinone-8 + S-Adenosyl-L-homocysteine (R05614, EC 2.1.1.64). Catalysed by 2-polyprenyl-6-hydroxyphenyl methylase / 3-demethylubiquinone-9 3-methyltransferase: ubiG.
* Divinyl chlorophyllide a <=> Chlorophyllide. Divinyl chlorophyllide a + NADPH + H+ <=> Chlorophyllide + NADP+ (R06272, EC 1.3.1.75). Catalysed by divinyl chlorophyllide a 8-vinyl-reductase: RSP_3070.
* Protochlorophyllide <=> Divinylprotochlorophyllide. Divinylprotochlorophyllide + 2 H+ <=> Protochlorophyllide (R06271). Catalysed by divinyl protochlorophyllide a 8-vinyl-reductase: bchJ (RSP_0280).
* Protochlorophyllide <=> Divinylprotochlorophyllide. Divinylprotochlorophyllide + NADPH + H+ <=> Protochlorophyllide + NADP+ (R06896, EC 1.3.1.75). Catalysed by divinyl chlorophyllide a 8-vinyl-reductase: RSP_3070.
* Chlorophyllide <=> Protochlorophyllide. Chlorophyllide + Oxidized ferredoxin + 2 ADP + 2 Orthophosphate <=> Protochlorophyllide + Reduced ferredoxin + 2 ATP + 2 H2O (R06282, EC 1.3.7.7). Catalysed by light-independent protochlorophyllide reductase subunit L: bchL (RSP_0288); light-independent protochlorophyllide reductase subunit N: bchN (RSP_0285); light-independent protochlorophyllide reductase subunit B: bchB (RSP_0286).
* Chlorophyllide <=> Chlorophyll a. Chlorophyllide + Phytyl diphosphate <=> Chlorophyll a + Diphosphate (R06284, EC 2.5.1.62). Catalysed by chlorophyll/bacteriochlorophyll a synthase: bchG (RSP_0279).
* Chlorophyllide b <=> Chlorophyll b. Chlorophyllide b + Phytyl diphosphate <=> Chlorophyll b + Diphosphate (R09067, EC 2.5.1.62). Catalysed by chlorophyll/bacteriochlorophyll a synthase: bchG.
* Chlorophyllide <=> 3-Vinylbacteriochlorophyllide a. Chlorophyllide + 2 Reduced ferredoxin + ATP + H2O + 2 H+ <=> 3-Vinylbacteriochlorophyllide a + 2 Oxidized ferredoxin + ADP + Orthophosphate (R09053, EC 1.3.7.15). Catalysed by 3,8-divinyl chlorophyllide a/chlorophyllide a reductase subunit X: bchX (RSP_0262); 3,8-divinyl chlorophyllide a/chlorophyllide a reductase subunit Y: bchY (RSP_0261); 3,8-divinyl chlorophyllide a/chlorophyllide a reductase subunit Z: bchZ (RSP_0260).
* 3-Vinylbacteriochlorophyllide a <=> 3-Hydroxyethylbacteriochlorophyllide a. 3-Vinylbacteriochlorophyllide a + H2O <=> 3-Hydroxyethylbacteriochlorophyllide a (R09054, EC 4.2.1.165). Catalysed by 3-vinyl bacteriochlorophyllide hydratase: bchF (RSP_0284).
* 3-Hydroxyethylbacteriochlorophyllide a <=> Bacteriochlorophyllide a. 3-Hydroxyethylbacteriochlorophyllide a + NAD+ <=> Bacteriochlorophyllide a + NADH + H+ (R09055, EC 1.1.1.396). Catalysed by bacteriochlorophyllide a dehydrogenase: bchC (RSP_0263).
* Bacteriochlorophyllide a <=> Geranylgeranyl bacteriochlorophyllide a. Geranylgeranyl diphosphate + Bacteriochlorophyllide a <=> Geranylgeranyl bacteriochlorophyllide a + Diphosphate (R11514, EC 2.5.1.133). Catalysed by chlorophyll/bacteriochlorophyll a synthase: bchG.
* Chlorophyllide <=> 3-Hydroxyethylchlorophyllide a. Chlorophyllide + H2O <=> 3-Hydroxyethylchlorophyllide a (R09059, EC 4.2.1.165). Catalysed by 3-vinyl bacteriochlorophyllide hydratase: bchF.
* 3-Hydroxyethylchlorophyllide a <=> 3-Hydroxyethylbacteriochlorophyllide a. 3-Hydroxyethylchlorophyllide a + 2 Reduced ferredoxin + ATP + H2O + 2 H+ <=> 3-Hydroxyethylbacteriochlorophyllide a + 2 Oxidized ferredoxin + ADP + Orthophosphate (R09060, EC 1.3.7.15). Catalysed by 3,8-divinyl chlorophyllide a/chlorophyllide a reductase subunit X: bchX; 3,8-divinyl chlorophyllide a/chlorophyllide a reductase subunit Y: bchY; 3,8-divinyl chlorophyllide a/chlorophyllide a reductase subunit Z: bchZ.
* dTDP-6-deoxy-beta-L-talose <=> dTDP-L-rhamnose (R10279, EC 5.1.3.25). Catalysed by dTDP-L-rhamnose 4-epimerase: RSP_0520.
* Bacteriochlorophyll a <=> Geranylgeranyl bacteriochlorophyllide a. Bacteriochlorophyll a + 3 NADP+ <=> Geranylgeranyl bacteriochlorophyllide a + 3 NADPH + 3 H+ (R11226, EC 1.3.1.111). Catalysed by geranylgeranyl diphosphate/geranylgeranyl-bacteriochlorophyllide a reductase: bchP.
* UDP-glucose <=> D-Glucose 1-phosphate. UTP + D-Glucose 1-phosphate <=> Diphosphate + UDP-glucose (R00289, EC 2.7.7.9). Catalysed by UTP--glucose-1-phosphate uridylyltransferase: galU (RSP_1159), ugpG (RSP_2565).
* D-Fructose <=> D-Fructose 6-phosphate. ATP + D-Fructose <=> ADP + D-Fructose 6-phosphate (R00760, EC 2.7.1.4). Catalysed by fructokinase: RSP_2257.
* Sucrose <=> D-Fructose. Sucrose + H2O <=> D-Fructose + D-Glucose (R00801, EC 3.2.1.20). Catalysed by alpha-glucosidase: RSP_1370.
* UDP-glucose <=> alpha,alpha'-Trehalose 6-phosphate. UDP-glucose + alpha-D-Glucose 6-phosphate <=> UDP + alpha,alpha'-Trehalose 6-phosphate (R02737, EC 2.4.1.15). Catalysed by trehalose 6-phosphate synthase: otsA (RSP_0948).
* alpha,alpha'-Trehalose 6-phosphate <=> alpha,alpha-Trehalose. alpha,alpha'-Trehalose 6-phosphate + H2O <=> alpha,alpha-Trehalose + Orthophosphate (R02778, EC 3.1.3.12). Catalysed by trehalose 6-phosphate phosphatase: ostB (RSP_0949).
* Links UDP-glucose and UDP-6-sulfoquinovose. UDP-glucose + Sulfite <=> UDP-6-sulfoquinovose + H2O (R05775, EC 3.13.1.1). Catalysed by UDP-sulfoquinovose synthase: sqdB (RSP_2569).
* (S)-3-Methyl-2-oxopentanoic acid + Enzyme N6-(lipoyl)lysine <=> [Dihydrolipoyllysine-residue (2-methylpropanoyl)transferase] S-(2-methylbutanoyl)dihydrolipoyllysine + CO2 (R04225, EC 1.2.4.4). Catalysed by 2-oxoisovalerate dehydrogenase E1 component: RSP_1294.
* Prephytoene diphosphate <=> all-trans-Phytoene + Diphosphate (R07270, EC 2.5.1.32). Catalysed by 15-cis-phytoene synthase: crtB.
* Enzyme N6-(dihydrolipoyl)lysine + NAD+ <=> Enzyme N6-(lipoyl)lysine + NADH + H+ (R07618, EC 1.8.1.4). Catalysed by dihydrolipoyl dehydrogenase: RSP_0962, RSP_2968.

Other genes on the map
* ppdK (RSP_1859): pyruvate phosphate dikinase [K01006; EC 2.7.9.1]
* plsX (RSP_2613): phosphate:acyl-(acyl carrier protein) acyltransferase [K03621; EC 2.3.1.274]
* RSP_0466: putative lipid carrier protein [K24843]

Modules complete in this genome
* Valine/isoleucine biosynthesis, pyruvate => valine / 2-oxobutanoate => isoleucine (M00019)
* Cysteine biosynthesis, serine => cysteine (M00021)
* Shikimate pathway, phosphoenolpyruvate + erythrose-4P => chorismate (M00022)
* Tryptophan biosynthesis, chorismate => tryptophan (M00023)
* Phenylalanine biosynthesis, chorismate => phenylpyruvate => phenylalanine (M00024)
* C10-C20 isoprenoid biosynthesis, bacteria (M00364)
* Histidine biosynthesis, PRPP => histidine (M00026)
* Tyrosine biosynthesis, chorismate => arogenate => tyrosine (M00040)
* C5 isoprenoid biosynthesis, non-mevalonate pathway (M00096)
* Lycopene biosynthesis, geranylgeranyl-PP => lycopene (M00097)
* Trehalose biosynthesis, D-glucose-1P => trehalose (M00565)
* Leucine biosynthesis, 2-oxoisovalerate => 2-oxoisocaproate (M00432)
* dTDP-L-Rha biosynthesis, Glc-1P => dTDP-L-Rha (M00793)
* Spirilloxanthin biosynthesis, bacteria, lycopene => spirilloxanthin (M01039)

Related pathways
* Glycolysis / Gluconeogenesis; Citrate cycle (TCA cycle); Pentose phosphate pathway; Ascorbate and aldarate metabolism; Ubiquinone and other terpenoid-quinone biosynthesis; Arginine biosynthesis; Purine metabolism; Alanine, aspartate and glutamate metabolism; Glycine, serine and threonine metabolism; Monobactam biosynthesis; Cysteine and methionine metabolism; Valine, leucine and isoleucine degradation; Valine, leucine and isoleucine biosynthesis; Lysine biosynthesis; Carbapenem biosynthesis; Histidine metabolism; Tryptophan metabolism; Phenylalanine, tyrosine and tryptophan biosynthesis; Novobiocin biosynthesis; Cyanoamino acid metabolism; Starch and sucrose metabolism; Streptomycin biosynthesis; Polyketide sugar unit biosynthesis; Acarbose and validamycin biosynthesis; Glycerophospholipid metabolism; Glyoxylate and dicarboxylate metabolism; Butanoate metabolism; Riboflavin metabolism; Pantothenate and CoA biosynthesis; Porphyrin metabolism; Terpenoid backbone biosynthesis; Carotenoid biosynthesis; Biosynthesis of various plant secondary metabolites
